Lactobacillus salivarius strain KLW001 (Tjmoutinho/Lactobacillus), a genome-scale metabolic model of Ligilactobacillus salivarius: subsystems with one or two reactions
The model file names no subsystems; reactions are grouped by the subsystem or pathway that their identifiers have in BiGG, VMH, KEGG or MetaCyc, so a group may be only a fragment of its pathway.

Sphingolipid metabolism
1. beta-D-Galactosyl-1,4-beta-D-glucosylceramide galactohydrolase (rxn11567_c), EC 3.2.1.23
   H2O + LacCer <-> Galactose + Glucocerebroside  (cytosol)
   Genes: 1624__SBML_DOTJSBML_DOT__peg_._1780
2. beta-D-Galactosyl-1,4-beta-D-glucosylceramide galactohydrolase (rxn02409_c), EC 3.2.1.23
   H2O + LacCer <-> beta D-Galactose + Glucocerebroside  (cytosol)
   Genes: 1624__SBML_DOTJSBML_DOT__peg_._1780

Benzoate degradation
1. (S)-3-Hydroxybutanoyl-CoA:NADP+ oxidoreductase (rxn01452_c), EC 1.1.1.157
   NADP + (S)-3-Hydroxybutyryl-CoA <-> NADPH + H+ + Acetoacetyl-CoA  (cytosol)
   Genes: 1624__SBML_DOTJSBML_DOT__peg_._428 or 1624__SBML_DOTJSBML_DOT__peg_._428
2. 4-Carboxymuconolactone carboxy-lyase (rxn02483_c), EC 4.1.1.44
   H+ + 4-Carboxymuconolactone -> CO2 + 3-oxoadipate-enol-lactone  (cytosol)
   Genes: 1624__SBML_DOTJSBML_DOT__peg_._1886

Limonene and pinene degradation
1. trans-2-Methyl-5-isopropylhexa-2,5-dienal dehydrogenase (rxn04271_c), EC 1.2.1.-
   H2O + NAD + trans-2-Methyl-5-isopropylhexa-2,5-dienal <-> NADH + 2 H+ + trans-2-Methyl-5-isopropylhexa-2,5-dienoic acid  (cytosol)
   Genes: 1624__SBML_DOTJSBML_DOT__peg_._2049
2. cis-2-Methyl-5-isopropylhexa-2,5-dienal dehydrogenase (rxn04270_c), EC 1.2.1.-
   H2O + NAD + cis-2-Methyl-5-isopropylhexa-2,5-dienal <-> NADH + 2 H+ + cis-2-Methyl-5-isopropylhexa-2,5-dienoic acid  (cytosol)
   Genes: 1624__SBML_DOTJSBML_DOT__peg_._2049

S-adenosyl-L-methionine cycle I
1. S-ribosylhomocysteine lyase (rxn05958_c), EC 4.4.1.21
   S-Ribosylhomocysteine -> Homocysteine + 4-5-dihydroxy-2-3-pentanedione  (cytosol)
   Genes: 1624__SBML_DOTJSBML_DOT__peg_._33

glycerol-3-phosphate to cytochrome bo oxidase electron transfer
1. sn-glycerol 3-phosphate:ubiquinone-8 oxidoreductase (rxn08556_c), EC 1.1.5.3, 1.1.99.5
   Glycerol-3-phosphate + Ubiquinone-8 -> Glycerone-phosphate + Ubiquinol-8  (cytosol)
   Genes: 1624__SBML_DOTJSBML_DOT__peg_._1904
2. anaerobic glycerol-3-phosphate dehydrogenase (rxn08558_c), EC 1.1.5.3, 1.1.99.5
   Glycerol-3-phosphate + 2-Demethylmenaquinone 8 -> Glycerone-phosphate + 2-Demethylmenaquinol 8  (cytosol)
   Genes: 1624__SBML_DOTJSBML_DOT__peg_._1904

(aminomethyl)phosphonate degradation
1. diphosphate phosphohydrolase (rxn00001_c), EC 3.6.1.1
   H2O + PPi -> 2 Phosphate + H+  (cytosol)
   Genes: 1624__SBML_DOTJSBML_DOT__peg_._1724

beta-Alanine metabolism
1. N-Acetyl-beta-alanine amidohydrolase (rxn00658_c), EC 3.5.1.21
   H2O + N-Acetyl-beta-alanine <-> Acetate + beta-Alanine  (cytosol)
   Genes: 1624__SBML_DOTJSBML_DOT__peg_._377
2. beta-alanyl-CoA ammonia-lyase (acryloyl-CoA-forming) (rxn02182_c), EC 4.3.1.6
   beta-Alanyl-CoA <-> NH3 + Acrylyl-CoA  (cytosol)
   Genes: 1624__SBML_DOTJSBML_DOT__peg_._1961 or 1624__SBML_DOTJSBML_DOT__peg_._2043

Phosphonate and phosphinate metabolism
1. CTP:ethanolamine-phosphate cytidylyltransferase (rxn02961_c), EC 2.7.7.14
   CTP + Ciliatine <-> PPi + H+ + CMPciliatine  (cytosol)
   Genes: 1624__SBML_DOTJSBML_DOT__peg_._1341

Ascorbate and aldarate metabolism
1. galactarate hydro-lyase (5-dehydro-4-deoxy-D-glucarate-forming) (rxn03887_c), EC 4.2.1.42
   D-Mucic acid -> H2O + 5-Dehydro-4-deoxy-D-glucarate  (cytosol)
   Genes: 1624__SBML_DOTJSBML_DOT__peg_._264
2. rxn07493 (rxn07493_c), EC 2.7.7.-, 2.7.7.69
   Phosphate + H+ + GDP-L-galactose <-> GDP + L-Galactose 1-phosphate  (cytosol)
   Genes: 1624__SBML_DOTJSBML_DOT__peg_._1869

2-deoxy-D-glucose 6-phosphate degradation
1. 2-deoxy-D-gluconate 3-dehydrogenase (rxn02842_c), EC 1.1.1.125
   NAD + 2-Deoxy-D-gluconate <-> NADH + H+ + 3-Dehydro-2-deoxy-D-gluconate  (cytosol)
   Genes: 1624__SBML_DOTJSBML_DOT__peg_._1171

Inositol phosphate metabolism
1. 1D-myo-Inositol 1-phosphate phosphohydrolase (rxn00881_c), EC 3.1.3.25
   H2O + Inositol 1-phosphate -> Phosphate + L-Inositol  (cytosol)
   Genes: 1624__SBML_DOTJSBML_DOT__peg_._1504
2. 1D-myo-Inositol 4-phosphate phosphohydrolase (rxn00882_c), EC 3.1.3.25
   H2O + Inositol 4-phosphate -> Phosphate + L-Inositol  (cytosol)
   Genes: 1624__SBML_DOTJSBML_DOT__peg_._1504

pyruvate fermentation to opines
1. N-(D-1-carboxyethyl)-beta-alanine:NAD+ oxidoreductase (beta-alanine-forming) (rxn00655_c), EC 1.5.1.26
   H2O + NAD + beta-Alanopine <-> NADH + Pyruvate + H+ + beta-Alanine  (cytosol)
   Genes: 1624__SBML_DOTJSBML_DOT__peg_._1866

L-proline biosynthesis II (from arginine)
1. L-Citrulline N5-carbamoyldihydrolase (rxn00465_c), EC 3.5.1.20
   H2O + 2 H+ + Citrulline <-> CO2 + NH3 + Ornithine  (cytosol)
   Genes: 1624__SBML_DOTJSBML_DOT__peg_._1163 or 1624__SBML_DOTJSBML_DOT__peg_._2000 or 1624__SBML_DOTJSBML_DOT__peg_._94

poly(ribitol phosphate) wall teichoic acid biosynthesis I (B. subtilis)
1. UDP-N-acetyl-D-mannosamine:N-acetyl-beta-D-glucosaminyldiphosphoundecaprenol beta-1,4-N-acetylmannosaminyltransferase (rxn03852_c), EC 2.4.1.187
   UDP-N-acetyl-D-mannosamine + Undecaprenyl diphospho N-acetyl-glucosamine <-> UDP + N-Acetyl-beta-D-mannosaminyl-1,4-N-acetyl-D- glucosaminyldiphosphoundecaprenol  (cytosol)
   Genes: 1624__SBML_DOTJSBML_DOT__peg_._1109

fructan biosynthesis
1. sucrose:sucrose 1'-beta-D-fructosyltransferase (rxn00012_c), EC 2.4.1.99
   2 Sucrose <-> D-Glucose + 1F-beta-D-Fructosylsucrose  (cytosol)
   Genes: 1624__SBML_DOTJSBML_DOT__peg_._1110

glycerol degradation I
1. glycerol transport in/out via diffusion reversible (rxn05581_c)
   Glycerol [cytosol] <-> Glycerol [extracellular]
   Genes: 1624__SBML_DOTJSBML_DOT__peg_._1289 or 1624__SBML_DOTJSBML_DOT__peg_._1903 or 1624__SBML_DOTJSBML_DOT__peg_._909

citrate lyase activation
1. ATP:3'-dephospho-CoA 5-triphosphoribosyltransferase (rxn09320_c), EC 2.4.2.52, 2.7.8.25
   ATP + Dephospho-CoA <-> Adenine + 2'-(5''-triphosphoribosyl)-3'-dephospho-CoA  (cytosol)
   Genes: 1624__SBML_DOTJSBML_DOT__peg_._1252

Butirosin and neomycin biosynthesis
1. FMNH2:NAD+ oxidoreductase (rxn03974_c), EC 1.5.1.-, 1.5.1.29, 1.5.1.39
   NADH + FMN + 2 H+ -> NAD + FMNH2  (cytosol)
   Genes: 1624__SBML_DOTJSBML_DOT__peg_._411

Clavulanic acid biosynthesis
1. rxn03762 (rxn03762_c), EC 2.5.1.66
   L-Arginine + Glyceraldehyde3-phosphate <-> Phosphate + H+ + L-N2-(2-Carboxyethyl)arginine  (cytosol)
   Genes: 1624__SBML_DOTJSBML_DOT__peg_._1242 or 1624__SBML_DOTJSBML_DOT__peg_._2087

Riboflavin metabolism
1. ATP:riboflavin 5'-phosphotransferase (rxn00392_c), EC 2.7.1.26
   ATP + Riboflavin <-> ADP + FMN + H+  (cytosol)
   Genes: 1624__SBML_DOTJSBML_DOT__peg_._990 and 1624__SBML_DOTJSBML_DOT__peg_._990
2. ATP:FMN adenylyltransferase (rxn00122_c), EC 2.7.7.2
   ATP + FMN -> PPi + FAD  (cytosol)
   Genes: 1624__SBML_DOTJSBML_DOT__peg_._990 and 1624__SBML_DOTJSBML_DOT__peg_._990

Aminobenzoate degradation
1. Acylamide aminohydrolase (rxn03869_c), EC 3.5.1.4
   H2O + Benzamide -> NH3 + Benzoate  (cytosol)
   Genes: 1624__SBML_DOTJSBML_DOT__peg_._544
2. 4-Nitrophenyl phosphate phosphohydrolase (rxn02166_c), EC 3.1.3.1, 3.1.3.2, 3.1.3.41
   H2O + 4-Nitrophenyl phosphate -> Phosphate + PNP  (cytosol)
   Genes: 1624__SBML_DOTJSBML_DOT__peg_._1671

acetyl-CoA fermentation to butanoate II
1. (S)-3-Hydroxybutanoyl-CoA:NADP+ oxidoreductase (rxn03861_c), EC 1.1.1.157, 1.1.1.36
   NADP + 3-Hydroxybutanoyl-CoA <-> NADPH + 2 H+ + Acetoacetyl-CoA  (cytosol)
   Genes: 1624__SBML_DOTJSBML_DOT__peg_._428

Synthesis and degradation of ketone bodies
1. acetyl-CoA:acetoacetyl-CoA C-acetyltransferase (thioester-hydrolysing, carboxymethyl-forming) (rxn01454_c), EC 2.3.3.10, 4.1.3.5
   H2O + Acetyl-CoA + Acetoacetyl-CoA -> CoA + H+ + HMG-CoA  (cytosol)
   Genes: 1624__SBML_DOTJSBML_DOT__peg_._1103

Ether lipid metabolism
1. rxn07261 (rxn07261_c), EC 2.7.8.1
   CMP + 2 H+ + Plasmenylethanolamine <-> CDPethanolamine + 1-Alkenyl-2-acylglycerol  (cytosol)
   Genes: 1624__SBML_DOTJSBML_DOT__peg_._118
2. CDPethanolamine:1-alkyl-2-acylglycerol ethanolaminephosphotransferase (rxn07100_c), EC 2.7.8.1
   CDPethanolamine + 1-Alkyl-2-acylglycerol <-> CMP + 2 H+ + 1-Alkyl-2-acylglycerophosphoethanolamine  (cytosol)
   Genes: 1624__SBML_DOTJSBML_DOT__peg_._118

Lipoic acid metabolism
1. ATP:lipoate adenylyltransferase (rxn07584_c), EC 2.7.7.63
   ATP + Lipoate <-> PPi + Lipoyl-AMP  (cytosol)
   Genes: 1624__SBML_DOTJSBML_DOT__peg_._442

succinoglycan biosynthesis
1. UDP galactose:undecaprenyl-phosphate galactose phosphotransferase (rxn01119_c), EC 2.7.8.6
   UDP-galactose + Undecaprenylphosphate <-> UMP + alpha-D-Galactosyl-diphosphoundecaprenol  (cytosol)
   Genes: 1624__SBML_DOTJSBML_DOT__peg_._282

superpathway of chorismate metabolism
1. GTP 7,8-8,9-dihydrolase (rxn00299_c), EC 3.5.4.16
   H2O + GTP -> Formate + H+ + 7,8-Dihydroneopterin 3'-triphosphate  (cytosol)
   Genes: 1624__SBML_DOTJSBML_DOT__peg_._2284
2. 1,4-dihydroxy-2-naphthoate octaprenyltransferase (rxn08333_c), EC 2.5.1.74
   1-4-Dihydroxy-2-naphthoate + Farnesylfarnesylgeraniol -> CO2 + PPi + 2-Demethylmenaquinol 8  (cytosol)

Polycyclic aromatic hydrocarbon degradation
1. rxn03921 (rxn03921_c), EC 1.2.1.-
   H2O + NAD + 1-Hydroxy-2-naphthaldehyde <-> NADH + 2 H+ + 1-Hydroxy-2-naphthoate  (cytosol)
   Genes: 1624__SBML_DOTJSBML_DOT__peg_._2049
2. 2-formylbenzoate:NAD+ oxidoreductase (rxn03915_c), EC 1.2.1.78
   H2O + NAD + o-Formylbenzoic acid <-> NADH + 2 H+ + Phthalate  (cytosol)
   Genes: 1624__SBML_DOTJSBML_DOT__peg_._2049

Lysine degradation
1. 6-Amino-2-oxohexanoate cyclation (rxn02916_c)
   2-Oxo-6-aminocaproate -> H2O + H+ + delta1-Piperideine-2-carboxylate  (cytosol)
2. N2-(D-1-carboxylethyl)-L-lysine:NADP+ oxidoreductase (L-lysine-forming) (rxn00314_c), EC 1.5.1.16
   H2O + NADP + Lysopine <-> NADPH + Pyruvate + L-Lysine + H+  (cytosol)
   Genes: 1624__SBML_DOTJSBML_DOT__peg_._1107

Chloroalkane and chloroalkene degradation
1. trans-3-Chloro-2-propene-1-ol:NAD+ oxidoreductase (rxn14054_c), EC 1.1.1.1
   NAD + trans-3-Chloro-2-propene-1-ol <-> NADH + H+ + 3-Chloroallyl aldehyde  (cytosol)
   Genes: 1624__SBML_DOTJSBML_DOT__peg_._159 or 1624__SBML_DOTJSBML_DOT__peg_._1882 or 1624__SBML_DOTJSBML_DOT__peg_._563
2. cis-3-Chloro-2-propene-1-ol:NAD+ oxidoreductase (rxn14089_c), EC 1.1.1.1
   NAD + cis-3-Chloro-2-propene-1-ol <-> NADH + H+ + cis-3-Chloroallyl aldehyde  (cytosol)
   Genes: 1624__SBML_DOTJSBML_DOT__peg_._159 or 1624__SBML_DOTJSBML_DOT__peg_._1882 or 1624__SBML_DOTJSBML_DOT__peg_._563

Flavone and flavonol biosynthesis
1. S-Adenosyl-L-methionine:5,7,4'-trihydroxyflavone 4'-O-methyltransferase (rxn02548_c), EC 2.1.1.75
   S-Adenosyl-L-methionine + Apigenin <-> S-Adenosyl-homocysteine + H+ + Acacetin  (cytosol)
   Genes: 1624__SBML_DOTJSBML_DOT__peg_._2268

Butanoate metabolism
1. (R)-Acetoin racemase (rxn02115_c), EC 5.1.2.4
   ACTN <-> (S)-Acetoin  (cytosol)
   Genes: 1624__SBML_DOTJSBML_DOT__peg_._1156 or 1624__SBML_DOTJSBML_DOT__peg_._1583 or 1624__SBML_DOTJSBML_DOT__peg_._524

rubber biosynthesis
1. Farnesyl diphosphate:Isopentenyl diphosphate farnesyl cistransferase (rxn03843_c), EC 2.5.1.-
   Isopentenyldiphosphate + Farnesyldiphosphate -> PPi + H+ + trans,trans,cis-Geranylgeranyl diphosphate  (cytosol)
   Genes: 1624__SBML_DOTJSBML_DOT__peg_._1002

Nitrogen metabolism
1. nitrite:NADP+ oxidoreductase (rxn00572_c), EC 1.7.1.2, 1.7.1.3
   H2O + NADP + Nitrite <-> NADPH + H+ + Nitrate  (cytosol)
   Genes: 1624__SBML_DOTJSBML_DOT__peg_._187

sophoraflavanone G biosynthesis
1. dimethylallyl-diphosphate:leachianone-G 2''-dimethylallyltransferase (rxn14090_c), EC 2.5.1.71
   DMAPP + Leachianone G <-> PPi + H+ + Sophoraflavanone G  (cytosol)
   Genes: 1624__SBML_DOTJSBML_DOT__peg_._1075

glycerol degradation V
1. Phosphoenolpyruvate:glycerone phosphotransferase (rxn00745_c), EC 2.7.1.121
   Phosphoenolpyruvate + Glycerone <-> Pyruvate + Glycerone-phosphate  (cytosol)
   Genes: 1624__SBML_DOTJSBML_DOT__peg_._908 or 1624__SBML_DOTJSBML_DOT__peg_._908 or 1624__SBML_DOTJSBML_DOT__peg_._907 or 1624__SBML_DOTJSBML_DOT__peg_._906

heterolactic fermentation
1. rxn11040 (rxn11040_c), EC 1.1.1.343, 1.1.1.44
   NAD + 6-Phospho-D-gluconate <-> NADH + CO2 + D-Ribulose5-phosphate  (cytosol)
   Genes: 1624__SBML_DOTJSBML_DOT__peg_._1497

ATP biosynthesis
1. F(1)-ATPase (rxn10042_c), EC 3.6.3.14, 7.1.2.2
   ADP [cytosol] + Phosphate [cytosol] + 4 H+ [extracellular] <-> H2O [cytosol] + ATP [cytosol] + 3 H+ [cytosol]
   Genes: 1624__SBML_DOTJSBML_DOT__peg_._1244 and 1624__SBML_DOTJSBML_DOT__peg_._1245 and 1624__SBML_DOTJSBML_DOT__peg_._1246 and 1624__SBML_DOTJSBML_DOT__peg_._1247 and 1624__SBML_DOTJSBML_DOT__peg_._1248

Citrate cycle (TCA cycle)
1. (S)-malate hydro-lyase (fumarate-forming) (rxn00799_c), EC 4.2.1.2
   L-Malate <-> H2O + Fumarate  (cytosol)
   Genes: 1624__SBML_DOTJSBML_DOT__peg_._1676

Lipopolysaccharide biosynthesis
1. CTP:3-deoxy-D-manno-octulosonate cytidylyltransferase (rxn02405_c), EC 2.7.7.38
   CTP + KDO -> PPi + H+ + CMP-KDO  (cytosol)
   Genes: 1624__SBML_DOTJSBML_DOT__peg_._1001

superpathway of methylglyoxal degradation
1. D-lactate dehydrogenase (rxn08783_c), EC 1.1.-.-, 1.1.2.4, 1.1.5.-
   D-Lactate + Ubiquinone-8 -> Pyruvate + Ubiquinol-8  (cytosol)
   Genes: 1624__SBML_DOTJSBML_DOT__peg_._2046 or 1624__SBML_DOTJSBML_DOT__peg_._2115

aerobic respiration I (cytochrome c)
1. dihydronicotinamide adenine dinucleotide-coenzyme Q reductase (rxn08975_c), EC 1.6.5.2, 1.6.5.3, 1.6.5.9
   NADH + H+ + Ubiquinone-8 -> NAD + Ubiquinol-8  (cytosol)
   Genes: 1624__SBML_DOTJSBML_DOT__peg_._2240 or 1624__SBML_DOTJSBML_DOT__peg_._426 or 1624__SBML_DOTJSBML_DOT__peg_._531

lactose degradation II
1. 3-Ketolactose galactohydrolase (rxn03273_c), EC 3.2.1.23
   H2O + 3-Ketolactose <-> beta-D-Glucose + 3-Keto-beta-D-galactose  (cytosol)
   Genes: 1624__SBML_DOTJSBML_DOT__peg_._1780

Toluene degradation
1. (3S)-3-Hydroxyacyl-CoA:NAD+ oxidoreductase (rxn03860_c), EC 1.1.1.35
   NAD + (Hydroxymethylphenyl)succinyl-CoA <-> NADH + H+ + Benzoylsuccinyl-CoA  (cytosol)
   Genes: 1624__SBML_DOTJSBML_DOT__peg_._428

Penicillin and cephalosporin biosynthesis
1. rxn02896 (rxn02896_c), EC 5.1.1.17
   Isopenicillin N <-> Penicillin N  (cytosol)
   Genes: 1624__SBML_DOTJSBML_DOT__peg_._955

Carotenoid biosynthesis
1. violaxanthin-neoxanthin isomerase (epoxide-opening) (rxn04757_c), EC 5.3.99.9
   Violaxanthin <-> Neoxanthin  (cytosol)
   Genes: 1624__SBML_DOTJSBML_DOT__peg_._1116 or 1624__SBML_DOTJSBML_DOT__peg_._1322 or 1624__SBML_DOTJSBML_DOT__peg_._1559 or 1624__SBML_DOTJSBML_DOT__peg_._405
2. violaxanthin-neoxanthin isomerase (epoxide-opening) (rxn04760_c), EC 5.3.99.9
   9'-cis-Neoxanthin <-> 9-cis-Violaxanthin  (cytosol)
   Genes: 1624__SBML_DOTJSBML_DOT__peg_._1116 or 1624__SBML_DOTJSBML_DOT__peg_._1322 or 1624__SBML_DOTJSBML_DOT__peg_._1559 or 1624__SBML_DOTJSBML_DOT__peg_._405

Cyanoamino acid metabolism
1. (Z)-phenylacetaldehyde-oxime hydro-lyase (rxn07454_c), EC 4.99.1.7
   (Z)-Phenylacetaldehyde oxime <-> H2O + Benzyl cyanide  (cytosol)
   Genes: 1624__SBML_DOTJSBML_DOT__peg_._1980

Selenocompound metabolism
1. ATP:selenide, water phosphotransferase (rxn02569_c), EC 2.7.9.3
   H2O + ATP + Selenide <-> Phosphate + AMP + 2 H+ + Selenophosphate  (cytosol)
   Genes: 1624__SBML_DOTJSBML_DOT__peg_._945

Metabolism of xenobiotics by cytochrome P450
1. Trichloroethanol:NAD+ oxidoreductase (rxn04908_c), EC 1.1.1.1
   NADH + H+ + Chloral hydrate <-> H2O + NAD + Trichloroethanol  (cytosol)
   Genes: 1624__SBML_DOTJSBML_DOT__peg_._159 or 1624__SBML_DOTJSBML_DOT__peg_._1882 or 1624__SBML_DOTJSBML_DOT__peg_._563

Glycosphingolipid biosynthesis - ganglio series
1. CMP-N-acetylneuraminate:alpha-N-acetylneuraminyl-2,3-beta-D-galactoside alpha-2,8-N-acetylneuraminyltransferase (rxn06735_c), EC 2.4.99.8
   CMP-N-acetylneuraminate + GM3 <-> CMP + H+ + GD3  (cytosol)
   Genes: 1624__SBML_DOTJSBML_DOT__peg_._1093
2. D-Galactosyl-N-acetyl-D-galactosaminyl-(N-acetylneuraminyl)-D- galactosyl-D-glucosylceramide galactohydrolase (rxn11612_c), EC 3.2.1.23
   H2O + GM1 <-> Galactose + GM2  (cytosol)
   Genes: 1624__SBML_DOTJSBML_DOT__peg_._1780

L-methionine salvage from L-homocysteine
1. S-methylmethionine homocysteine transmethylase (rxn08703_c), EC 2.1.1.10
   Homocysteine + S-Methyl-L-methionine <-> 2 L-Methionine + H+  (cytosol)
   Genes: 1624__SBML_DOTJSBML_DOT__peg_._2143

L-lysine biosynthesis V
1. rxn04658 (rxn04658_c), EC 1.2.1.-
   NADPH + H+ + N2-Acetyl-L-aminoadipyl-delta-phosphate -> NADP + Phosphate + N2-Acetyl-L-aminoadipate semialdehyde  (cytosol)
   Genes: 1624__SBML_DOTJSBML_DOT__peg_._2049

Drug metabolism - other enzymes
1. 5-fluorouridine monophosphate:diphosphate phospho-alpha-D-ribosyl-transferase (rxn11759_c), EC 2.4.2.10
   PRPP + 5-FU <-> PPi + 5-Fluorouridine monophosphate  (cytosol)
   Genes: 1624__SBML_DOTJSBML_DOT__peg_._1519
2. 5'-deoxy-5-fluorocytidine aminohydrolase (rxn11749_c), EC 3.5.4.5
   H2O + H+ + 5'-Deoxy-5-fluorocytidine <-> NH3 + Doxifluridine  (cytosol)
   Genes: 1624__SBML_DOTJSBML_DOT__peg_._1096

Styrene degradation
1. AMID5 (rxn03839_c), EC 3.5.1.4
   H2O + Acrylamide -> NH3 + Acrylate  (cytosol)
   Genes: 1624__SBML_DOTJSBML_DOT__peg_._544

C5-Branched dibasic acid metabolism
1. methyloxaloacetate carboxy-lyase (2-oxobutanoate-forming) (rxn00736_c), EC 4.1.1.3
   CO2 + 2-Oxobutyrate <-> H+ + Methyloxaloacetate  (cytosol)
   Genes: 1624__SBML_DOTJSBML_DOT__peg_._1537

Tyrosine metabolism
1. 4-Hydroxyphenylpyruvate:oxygen oxidoreductase (decarboxylating) (rxn00033_c), EC 1.2.3.13
   O2 + 2 p-hydroxyphenylpyruvate <-> 2 CO2 + 2 4-Hydroxyphenylacetate  (cytosol)
   Genes: 1624__SBML_DOTJSBML_DOT__peg_._2366 or 1624__SBML_DOTJSBML_DOT__peg_._515 or 1624__SBML_DOTJSBML_DOT__peg_._516
2. 3,4-Dihydroxyphenylethyleneglycol:NAD+ oxidoreductase (rxn03333_c), EC 1.1.1.1
   NAD + 3,4-Dihydroxyphenylethyleneglycol <-> NADH + H+ + 3,4-Dihydroxymandelaldehyde  (cytosol)
   Genes: 1624__SBML_DOTJSBML_DOT__peg_._159 or 1624__SBML_DOTJSBML_DOT__peg_._1882 or 1624__SBML_DOTJSBML_DOT__peg_._563

sedoheptulose bisphosphate bypass
1. ATP:Sedoheptulose 7-phosphate 1-phosphotransferase (rxn01343_c), EC 2.7.1.11
   ATP + Sedoheptulose7-phosphate <-> ADP + H+ + Sedoheptulose 1,7-bisphosphate  (cytosol)
   Genes: 1624__SBML_DOTJSBML_DOT__peg_._1758 or (1624__SBML_DOTJSBML_DOT__peg_._2004 or 1624__SBML_DOTJSBML_DOT__peg_._709 or 1624__SBML_DOTJSBML_DOT__peg_._893)

Polyketide sugar unit biosynthesis
1. dTDP-4-amino-4,6-dideoxy-D-glucose ammonia-lyase(dTDP-3-oxo-4,6-dideoxy-D-glucose-forming) (rxn14293_c), EC 4.3.1.-
   dTDP-4-amino-4,6-dideoxy-D-glucose <-> NH3 + dTDP-3-oxo-4,6-dideoxy-D-glucose  (cytosol)
   Genes: 1624__SBML_DOTJSBML_DOT__peg_._2197 or 1624__SBML_DOTJSBML_DOT__peg_._2198

pentose phosphate pathway (oxidative branch) I
1. D-glucose-6-phosphate:NADP+ 1-oxidoreductase (rxn00604_c), EC 1.1.1.363, 1.1.1.49
   NADP + D-glucose-6-phosphate <-> NADPH + H+ + 6-phospho-D-glucono-1-5-lactone  (cytosol)
   Genes: 1624__SBML_DOTJSBML_DOT__peg_._942

2'-deoxymugineic acid phytosiderophore biosynthesis
1. S-adenosyl-L-methionine:S-adenosyl-L-methionine 3-amino-3-carboxypropyltransferase (rxn00055_c), EC 2.5.1.43
   3 S-Adenosyl-L-methionine <-> 4 H+ + 3 5-Methylthioadenosine + Nicotianamine  (cytosol)
   Genes: 1624__SBML_DOTJSBML_DOT__peg_._1879

superpathway of pentose and pentitol degradation
1. D-Arabinonate hydro-lyase (rxn02172_c), EC 4.2.1.5
   D-Arabinonate <-> H2O + 2-Dehydro-3-deoxy-D-xylonate  (cytosol)
   Genes: 1624__SBML_DOTJSBML_DOT__peg_._897

enterobacterial common antigen biosynthesis
1. UDP-N-acetyl-D-glucosamine:undecaprenyl-phosphate N-acetyl-D-glucosamine phosphotransferase (rxn08040_c), EC 2.7.8.33
   UDP-N-acetylglucosamine + Undecaprenylphosphate -> UMP + Undecaprenyl diphospho N-acetyl-glucosamine  (cytosol)

L-isoleucine degradation I
1. (S)-3-methyl-2-oxopentanoate:NAD+ 2-oxidoreductase (CoA-methylbutanoylating) (rxn02269_c), EC 1.2.1.-, 1.2.1.25
   NAD + CoA + 3MOP -> NADH + CO2 + 2-Methylbutyryl-CoA  (cytosol)

L-leucine degradation I
1. 4-methyl-2-oxopentanoate:NAD+ oxidoreductase (CoA-mehtylpropanoylating) (rxn01207_c), EC 1.2.1.25
   NAD + CoA + 4MOP -> NADH + CO2 + Isovaleryl-CoA  (cytosol)

superpathway of ergosterol biosynthesis I
1. Squalene synthase (rxn04147_c), EC 2.5.1.21
   NADP + 2 PPi + H+ + Supraene -> NADPH + 2 Farnesyldiphosphate  (cytosol)